Butanoate metabolism in Escherichia coli 180200
Subsystem of AGORA2 Escherichia coli 180200, a genome-scale metabolic model of Escherichia coli 180200, version 2.01. It holds 9 reactions and 8 genes.

- (S)-3-hydroxybutanoyl-CoA(4-) ⇌ (R)-3-hydroxybutanoyl-CoA(4-) in the cytosol. (S)-3-Hydroxybutanoyl-coa[c] 3-epimerase (EC 5.1.2.3), encoded by (EC180200_RS14325 or EC180200_RS22675) or (EC180200_RS22675 or EC180200_RS14325).
- Acetoacetyl-CoA + Acetate ⇌ Acetoacetate + Acetyl-CoA in the cytosol. Acetyl-CoA:acetoacetyl-CoA transferase, reversible (EC 2.8.3.8), encoded by EC180200_RS11015 and EC180200_RS11015.
- (R)-3-hydroxybutyrate + NAD+ ⇌ Acetoacetate + H+ + NADH in the cytosol. (R)-3-Hydroxybutanoate:NAD+ oxidoreductase (EC 1.1.1.30), encoded by EC180200_RS16175.
- Acetate + Butanoyl-CoA ⇌ Acetyl-CoA + Butyrate in the cytosol. Acetyl-CoA:butyrate-CoA transferase, reversible (EC 2.8.3.8), encoded by EC180200_RS11015 and EC180200_RS11015.
- FAD + glutaryl-CoA(5-) + H+ → crotonoyl-CoA(4-) + CO2 + FADH2 in the cytosol. glutaryl-CoA dehydrogenase (EC 1.3.8.6), no gene assigned.
- crotonoyl-CoA(4-) + H+ + NADH ⇌ Butanoyl-CoA + NAD+ in the cytosol. acyl-CoA dehydrogenase (butanoyl-CoA) (EC 1.3.8.1), encoded by EC180200_RS03120.
- D-Malate + NAD+ → CO2 + NADH + Pyruvate in the cytosol. malate decarboxylating oxidoreductase (decarboxylating) (EC 1.1.1.83), encoded by EC180200_RS11640 and EC180200_RS11640.
- H2O + NAD+ + Succinic semialdehyde ⇌ 2 H+ + NADH + Succinate in the cytosol. succinate-semialdehyde dehydrogenase (NAD), reversible (EC 1.2.1.16, 1.2.1.24), encoded by EC180200_RS09990.
- H2O + NADP+ + Succinic semialdehyde ⇌ 2 H+ + NADPH + Succinate in the cytosol. succinate-semialdehyde dehydrogenase (NADP), reversible (EC 1.2.1.16), encoded by EC180200_RS15785.